Peptidoglycan biosynthesis in Clostridium butyricum (metagenomic species pangenome msp_0329)
Subsystem of Gut microbiome atlas model msp_0329, a genome-scale metabolic model of Clostridium butyricum (metagenomic species pangenome msp_0329). It holds 8 reactions.
The model file names no subsystems; reactions are grouped by the subsystem or pathway that their identifiers have in BiGG, VMH, KEGG or MetaCyc, so a group may be only a fragment of its pathway.

1. UDP-N-acetylmuramoyl-L-alanyl-D-glutamyl-L-lysine:alanyl-D-alanine (rxn03140), EC 6.3.2.10
   ATP + Ala-Ala + UDP-N-acetylmuramoyl-L-alanyl-D-glutamyl-L-lysine -> ADP + Phosphate + H+ + UDP-N-acetylmuramoyl-L-alanyl-D-glutamyl-L-lysyl-D-alanyl-D-alanine  (cytosol)

2. UDP-N-acetylmuramoyl-L-alanyl-D-glutamyl-L-lysine:alanyl-D-alanine (rxn03141), EC 6.3.2.10
   ATP + Ala-Ala + UDP-N-acetylmuramoyl-L-alanyl-gamma-D-glutamyl-L-lysine -> ADP + Phosphate + H+ + UDPMurAc(oyl-L-Ala-D-gamma-Glu-L-Lys-D-Ala-D-Ala)  (cytosol)

3. UDPMurAc(oyl-L-Ala-D-gamma-Glu-L-Lys-D-Ala-D-Ala):undecaprenyl- (rxn03903), EC 2.7.8.13
   Undecaprenylphosphate + UDPMurAc(oyl-L-Ala-D-gamma-Glu-L-Lys-D-Ala-D-Ala) <-> UMP + MurAc(oyl-L-Ala-D-gamma-Glu-L-Lys-D-Ala-D-Ala)-diphospho- undecaprenol  (cytosol)

4. UDPMurAc(oyl-L-Ala-D-gamma-Glu-L-Lys-D-Ala-D-Ala):undecaprenyl- (rxn03904), EC 2.7.8.13
   Undecaprenylphosphate + UDP-N-acetylmuramoyl-L-alanyl-D-glutamyl-6-carboxy-L-lysyl-D-alanyl- D-alanine <-> UMP + Undecaprenyl-diphospho-N-acetylmuramoyl-L-alanyl-D-glutamyl-meso-2-6-diaminopimeloyl-D-alanyl-D-alanine  (cytosol)

5. UDP-N-acetylglucosamine-N-acetylmuramyl-(pentapeptide)pyrophosphoryl-undecaprenol N-acetylglucosamine transferase (rxn03408), EC 2.4.1.227
   UDP-N-acetylglucosamine + Undecaprenyl-diphospho-N-acetylmuramoyl-L-alanyl-D-glutamyl-meso-2-6-diaminopimeloyl-D-alanyl-D-alanine <-> UDP + Undecaprenyl-diphospho-N-acetylmuramoyl--N-acetylglucosamine-L-ala-D-glu-meso-2-6-diaminopimeloyl-D-ala-D-ala  (cytosol)

6. UDP-N-acetylglucosamine-N-acetylmuramyl-(pentapeptide)pyrophosphoryl-undecaprenol N-acetylglucosamine transferase (rxn03933), EC 2.4.1.227
   UDP-N-acetylglucosamine + MurAc(oyl-L-Ala-D-gamma-Glu-L-Lys-D-Ala-D-Ala)-diphospho- undecaprenol <-> UDP + Undecaprenyl-diphospho-N-acetylmuramoyl-(N-acetylglucosamine)-L-alanyl-gamma-D-glutamyl-L-lysyl-D-alanyl-D-alanine  (cytosol)

7. Undecaprenyl-diphospho-N-acetylmuramoyl-(N-acetylglucosamine)- (rxn03407), EC 6.3.1.2
   ATP + NH3 + Undecaprenyl-diphospho-N-acetylmuramoyl-(N-acetylglucosamine)-L-alanyl-gamma-D-glutamyl-L-lysyl-D-alanyl-D-alanine -> ADP + Phosphate + H+ + Undecaprenyl-diphospho-N-acetylmuramoyl-(N-acetylglucosamine)-L-alanyl-D-isoglutaminyl-L-lysyl-D-alanyl-D-alanine  (cytosol)

8. Undecaprenyl-diphosphate phosphohydrolase (rxn03901), EC 3.6.1.27
   H2O + Bactoprenyl diphosphate -> Phosphate + H+ + Undecaprenylphosphate  (cytosol)